One subsystem of AGORA2 Acinetobacter baumannii WC 692, a genome-scale metabolic model of Acinetobacter baumannii WC 692, version 2.01: 14 reactions and 16 genes.

- Formamide + H2O → Formate + Ammonium in the cytosol. formamidase (EC 3.5.1.49), no gene assigned.
- Formate + NAD+ → CO2 + NADH in the cytosol. Formate Dehydrogenase (EC 1.2.1.2), encoded by ACINWC692_RS14945 or ACINWC692_RS14940.
- Oxidized ferredoxin + 2 L-glutamate ⇌ 2-Oxoglutarate + Reduced ferredoxin + L-glutamine in the cytosol. glu-L[c]:ferredoxin oxidoreductase (transaminating) (EC 1.4.7.1), encoded by 903913.3.2331_5.peg.
- CoA + H+ + L-malate ⇌ Acetyl-CoA + glyoxylate + H2O in the cytosol. Glyoxylate synthase, reversible (EC 2.3.3.9), encoded by 903913.3.3337_45.peg.
- glyoxylate + H2O + NAD+ → 2 H+ + NADH + oxalate(2-) in the cytosol. Glyoxylate Oxidase, encoded by ACINWC692_RS19565 or ACINWC692_RS14180 or ACINWC692_RS11445 or ACINWC692_RS12375 or ACINWC692_RS07210 or ACINWC692_RS09745.
- glyoxylate + H+ + NADH → glycolate + NAD+ in the cytosol. Glycolate dehydrogenase (NAD) (EC 1.1.1.26), encoded by ACINWC692_RS23420 and ACINWC692_RS23420.
- glyoxylate + H+ + NADPH → glycolate + NADP+ in the cytosol. Glycolate Dehydrogenase (NADP) (EC 1.1.1.79), encoded by ACINWC692_RS23420 and ACINWC692_RS23420.
- 3-hydroxypyruvate ⇌ 2-Hydroxy-3-oxopropanoate in the cytosol. hydroxypyruvate isomerase (EC 5.3.1.22), encoded by ACINWC692_RS06640.
- 2-Hydroxy-3-oxopropanoate + H+ + NADH → D-glycerate + NAD+ in the cytosol. tartronate semialdehyde reductase irreversible, encoded by ACINWC692_RS22735.
- H+ + L-tartrate ⇌ CO2 + D-glycerate in the cytosol. (R,R)-tartrate carboxy-lyase (D-glycerate-forming) (EC 4.1.1.73), encoded by ACINWC692_RS19330 and ACINWC692_RS19330.
- 2-Hydroxy-3-oxopropanoate + H+ + NADPH ⇌ D-glycerate + NADP+ in the cytosol. tartronate semialdehyde reductase, NADP (EC 1.1.1.60), encoded by ACINWC692_RS22735.
- 2-phosphonatoglycolate(3-) + H2O → glycolate + phosphate in the cytosol. Phosphoglycolate Phosphatase (EC 3.1.3.18), encoded by ACINWC692_RS17295 or ACINWC692_RS19205.
- NAD+ + L-tartrate ⇌ H+ + NADH + Oxaloglycolate in the cytosol. tartrate dehydrogenase (EC 1.1.1.93), encoded by ACINWC692_RS19330 and ACINWC692_RS19330.
- NAD+ + meso-Tartrate ⇌ H+ + NADH + Oxaloglycolate in the cytosol. meso-Tartaric acid:NAD+ oxidoreductase (EC 1.1.1.93), encoded by ACINWC692_RS19330 and ACINWC692_RS19330.

Subsystem: Glyoxylate and dicarboxylate metabolism